Exchange and demand reactions in Shewanella frigidimarina NCIMB 400
Subsystem of Shewanella frigidimarina NCIMB 400 SEED model (ModelSEED/ProjectNotebooks), a genome-scale metabolic model of Shewanella frigidimarina NCIMB 400. It holds 89 reactions.

Boundary reactions, extracellular, both ways: (CH3)3N; Urea; Uridine; Deoxyinosine; Na+; met-L-ala-L; L-Isoleucine; L-Tyrosine; HYXN; Thymidine; Deoxycytidine; Choline; Ca2+; Vitamin B12r; H2O; ala-L-glu-L; D-Glucose; Deoxyuridine; gly-asp-L; (CH3)3NO; Gly-Cys; Fumarate; Myristic acid; gly-pro-L; L-Lactate; Sulfate; Succinate; Cytidine; L-Glutamate; Gly-Phe; Uracil; Vitamin B12; L-Valine; Phosphate; Gly-Tyr; 4-Hydroxy-benzylalcohol; Nitrite; NH3; L-Tryptophan; L-Lysine; 5-Methylthio-D-ribose; Fe2+; Mn2+; Gly-Met; Mg; PPi; ala-L-Thr-L; L-Serine; ocdca; Citrate; Taurine; H+; Zn2+; Gly-Leu; Co2+; Gly-Gln; Deoxyadenosine; L-Leucine; L-Proline; Ala-Leu; O2; Palmitate; Cu2+; Glycine; Cd2+; Molybdate; CO2; Cbl; Hg2+; L-alanylglycine; K+; Ala-His; Spermidine; BET; Cl-; ala-L-asp-L; Adenosine; gly-glu-L; Deoxyguanosine; Formate; gly-asn-L; fe3; Nitrate; Putrescine; Inosine; Pb; Cys-Gly; Ala-Gln.
Boundary reactions, cytosol, both ways: Biomass.